Purine metabolism in an organism or community that the file does not name
Subsystem of L_sakei_subsp_sakei (behzadk/ParaGEM), a genome-scale metabolic model of an organism or community that the file does not name. It holds 3 reactions and 2 genes.
The model file names no subsystems; reactions are grouped by the subsystem or pathway that their identifiers have in BiGG, VMH, KEGG or MetaCyc, so a group may be only a fragment of its pathway.

1. Allantoin transport in via proton symport (ALLTNt2r)
   Allantoin [extracellular space] + H+ [extracellular space] <=> Allantoin [cytosol] + H+ [cytosol]

2. Deoxyadenosine kinase (DADNK), EC 2.7.1.76
   ATP + Deoxyadenosine => ADP + DAMP + H+  (cytosol)
   Genes: KRK69383_1

3. Gnnuc (GNNUC), EC 3.2.2.8
   Guanosine + H2O => Guanine + D-Ribose  (cytosol)
   Genes: KRK72170_1

Genes: KRK69383_1, KRK72170_1